# De Novo Triacylglycerol Biosynthesis TG(19:0/i-21:0/8:0) (SMP0033525, PW034427)

Organism: Homo sapiens
Category: Metabolic

## Description
A triglyceride (TG, triacylglycerol, TAG, or triacylglyceride) is an ester derived from glycerol and three fatty acids. Triglycerides are the main constituents of body fat in humans and other animals, as well as vegetable fat. They are also present in the blood to enable the bidirectional transference of adipose fat and blood glucose from the liver, and are a major component of human skin oils. (Wikipedia) De novo biosynthesis of triglycerides is also known as the phosphatidic acid pathway, and it is mainly associated with the liver and adipose tissue. All membrane-localized enzymes are coloured dark green in the image. First, dihydroxyacetone phosphate (or glycerone phosphate) from glycolysis is used by the cytosolic enzyme glycerol-3-phosphate dehydrogenase [NAD(+)] to synthesize sn-glycerol 3-phosphate. Second, the mitochondrial outer membrane enzyme glycerol-3-phosphate acyltransferase esterifies an acyl-group to the sn-1 position of sn-glycerol 3-phosphate to form 1-acyl-sn-glycerol 3-phosphate (lysophosphatidic acid or LPA). The next three steps are localized to the endoplasmic reticulum membrane. The enzyme 1-acyl-sn-glycerol-3-phosphate acyltransferase converts LPA into phosphatidic acid (1,2-diacyl-sn-glycerol 3-phosphate) by esterifying an acyl-group to the sn-2 position of the glycerol backbone. Next, magnesium-dependent phosphatidate phosphatase catalyzes the conversion of phosphatidic acid into diacylglycerol. Last, the enzyme diacylglycerol O-acyltransferase synthesizes triacylglycerol from diacylglycerol and a fatty acyl-CoA.

## Reactions and transport
1. NADH + Dihydroxyacetone phosphate + Hydrogen Ion => NAD + Glycerol 3-phosphate; catalyst: Glycerol-3-phosphate dehydrogenase [NAD(+)], cytoplasmic (GPD1)
2. Nonadecanoyl-CoA + Glycerol 3-phosphate => Coenzyme A + LPA(19:0/0:0); catalyst: Glycerol-3-phosphate acyltransferase 1, mitochondrial (GPAM)
3. Isoheneicosanoyl-CoA + LPA(19:0/0:0) => Coenzyme A + PA(19:0/i-21:0); catalyst: 1-acyl-sn-glycerol-3-phosphate acyltransferase alpha (AGPAT1)
4. Water + PA(19:0/i-21:0) => DG(19:0/i-21:0/0:0) + Phosphate; catalyst: Phosphatidate phosphatase LPIN1 (LPIN1)
5. DG(19:0/i-21:0/0:0) + Octanoyl-CoA => Coenzyme A + TG(19:0/i-21:0/8:0); catalyst: Diacylglycerol O-acyltransferase 1 (DGAT1)

## Linked pathways
Glycolysis via Dihydroxyacetone phosphate

## Proteins
Glycerol-3-phosphate acyltransferase 1, mitochondrial (GPAM, Q9HCL2); Glycerol-3-phosphate dehydrogenase [NAD(+)], cytoplasmic (GPD1, P21695); 1-acyl-sn-glycerol-3-phosphate acyltransferase alpha (AGPAT1, Q99943); Diacylglycerol O-acyltransferase 1 (DGAT1, O75907); Phosphatidate phosphatase LPIN1 (LPIN1, Q14693)

## Metabolites
Coenzyme A; DG(19:0/i-21:0/0:0); Dihydroxyacetone phosphate; Glycerol 3-phosphate; Hydrogen Ion; Isoheneicosanoyl-CoA; LPA(19:0/0:0); NAD; NADH; Nonadecanoyl-CoA; Octanoyl-CoA; PA(19:0/i-21:0); Phosphate; TG(19:0/i-21:0/8:0); Water

## References
PMID 18238778, PMID 21873652, PMID 16214399, PMID 8944226, PMID 24549054, PMID 7772607, PMID 14702039, PMID 17974005